D-Glutamine and D-glutamate metabolism in Toxoplasma gondii ME49
Subsystem of model_Tgondii (BioSystemsUM/merlinv4_paper), a genome-scale metabolic model of Toxoplasma gondii ME49. It holds 4 reactions and 7 genes.

1. L-Glutamine + H2O <=> L-Glutamate + Ammonia (R00256__in), EC 4.3.3.6, 6.3.5.13, 1.4.1.14, 1.4.1.13, 3.5.1.2, 4.3.2.10, 6.3.4.2, 1.4.7.1, 3.5.1.38, 6.3.5.2, 6.3.5.5, 6.3.5.4
   H2O + L-Glutamine <=> L-Glutamate + Ammonia  (inside)
   Genes: TGME49_230450 or TGME49_237140 or TGME49_281490 or TGME49_299210 or TGME49_253430 or TGME49_281490

2. L-Glutamate + NAD+ + H2O <=> 2-Oxoglutarate + Ammonia + NADH + H+ (R00243__in), EC 1.4.1.2, 1.4.1.3, 1.4.1.14
   L-Glutamate + H2O + NAD+ <=> H+ + Ammonia + NADH + 2-Oxoglutarate  (inside)
   Genes: TGME49_249390

3. L-Glutamate + NADP+ + H2O <=> 2-Oxoglutarate + Ammonia + NADPH + H+ (R00248__in), EC 1.4.1.4, 1.4.1.3, 1.4.1.13
   L-Glutamate + H2O + NADP+ <=> H+ + Ammonia + NADPH + 2-Oxoglutarate  (inside)
   Genes: TGME49_293180

4. D-Glutamine + H2O <=> D-Glutamate + Ammonia (R01579__in), EC 3.5.1.2, 3.5.1.35, 3.5.1.38
   H2O + D-Glutamine <=> Ammonia + D-Glutamate  (inside)
   Genes: TGME49_281490

Genes: TGME49_249390, TGME49_293180, TGME49_230450, TGME49_237140, TGME49_281490, TGME49_299210, TGME49_253430